Pentose and glucuronate interconversions in Hydrogenobacter thermophilus (strain DSM 6534 / IAM 12695 / TK-6)
Subsystem of Path2Models BMID000000141267, a genome-scale metabolic model of Hydrogenobacter thermophilus (strain DSM 6534 / IAM 12695 / TK-6). It holds 3 reactions and 6 genes.
The model assigns no subsystems; reactions are grouped by the KEGG pathway of their KEGG reaction, so a group may be only a fragment of its pathway. Arrows are two-way because the pipeline did not curate directions.

- D-xylulose 5-phosphate(2-) ⇌ D-ribulose 5-phosphate(2-) in the intracellular. D-Ribulose-5-phosphate 3-epimerase (EC 5.1.3.1), encoded by HTH_0228 or MetaCyc_GC72_1965_MONOMER.
- H(+) + diphosphate(3-) + UDP-D-glucose(2-) ⇌ H(+) + UTP (3-) + alpha-D-glucose 1-phosphate(2-) in the intracellular. UTP:alpha-D-glucose-1-phosphate uridylyltransferase (EC 2.7.7.9), encoded by HTH_0600 or MetaCyc_GC72_1541_MONOMER.
- H2O + UDP-D-glucose(2-) + 2 NAD(+) ⇌ 3 H(+) + 2 NADH(2-) + UDP-alpha-D-glucuronate(3-) in the intracellular. UDP-glucose:NAD+ 6-oxidoreductase (EC 1.1.1.22), encoded by HTH_0366 or MetaCyc_GC72_1811_MONOMER.

Genes: HTH_0228, MetaCyc_GC72_1965_MONOMER, HTH_0600, MetaCyc_GC72_1541_MONOMER, HTH_0366, MetaCyc_GC72_1811_MONOMER